AGORA2 Escherichia coli DEC12C: genome-scale metabolic model of Escherichia coli DEC12C (version 2.01)
AGORA2 reconstructs the metabolism of human-associated microbes: drafts from KBase/ModelSEED refined with the DEMETER pipeline (Heinken et al. 2023, PMID 36658342).

The model has 3558 reactions, 3105 metabolites and 1330 genes. Metabolites by compartment: cytosol 1981, extracellular space 562, periplasm 562.

Subsystems (reactions, genes):
- Transport, periplasmatic: 1153, 0
- Exchange/demand reaction: 582, 113
- Glycerophospholipid metabolism: 190, 64
- Drug metabolism: 184, 4
- Fatty acid synthesis: 133, 13
- Nucleotide interconversion: 85, 73
- Arginine and proline metabolism: 44, 64
- Cell wall biosynthesis: 39, 36
- Reactions with no subsystem: 39, 18
- Glycolysis/gluconeogenesis: 35, 62
- Phenylalanine metabolism: 34, 38
- Pyruvate metabolism: 34, 65
- Xenobiotics metabolism: 34, 38
- Valine, leucine, and isoleucine metabolism: 32, 36
- Lipopolysaccharide biosynthesis: 30, 28
- Pentose and glucuronate interconversions: 29, 46
- Pentose phosphate pathway: 29, 34
- Methionine and cysteine metabolism: 29, 40
- Folate metabolism: 29, 32
- Ubiquinone and other terpenoid-quinone biosynthesis: 28, 17
- Fructose and mannose metabolism: 26, 44
- Citric acid cycle: 25, 39
- Starch and sucrose metabolism: 24, 29
- Flavonoid, isoflavonoid, and polyphenol metabolism: 23, 21
- Pyrimidine synthesis: 23, 20
- Glycine, serine, alanine, and threonine metabolism: 22, 36
- Lysine metabolism: 21, 23
- Fatty acid oxidation: 21, 20
- Vitamin B12 metabolism: 21, 13
- NAD metabolism: 21, 27
- Terpenoid backbone biosynthesis: 20, 17
- Biotin metabolism: 19, 13
- Tryptophan metabolism: 18, 26
- Peptide metabolism: 18, 10
- Propanoate metabolism: 17, 33
- Purine catabolism: 17, 25
- Pyrimidine catabolism: 16, 18
- Glyoxylate and dicarboxylate metabolism: 16, 35
- Miscellaneous: 16, 28
- Aminosugar metabolism: 16, 28
- Vitamin B2 metabolism: 16, 19
- Histidine metabolism: 16, 18
- Vitamin B6 metabolism: 15, 19
- Thiamine metabolism: 15, 21
- Galactose metabolism: 15, 20
- Glutamate metabolism: 13, 25
- Purine synthesis: 13, 14
- CoA synthesis: 12, 11
- Sulfur metabolism: 12, 18
- Alanine and aspartate metabolism: 12, 17
- Glutathione metabolism: 11, 22
- Tyrosine metabolism: 10, 18
- Sphingolipid metabolism: 10, 6
- Butanoate metabolism: 9, 8
- Urea cycle: 9, 17
- Heme synthesis: 9, 10
- Inositol phosphate metabolism: 9, 9
- Ascorbate and aldarate metabolism: 8, 11
- Beta-alanine metabolism: 8, 17
- Plant polysaccharide degradation: 7, 7
- Nitrogen metabolism: 7, 6
- Bile acid metabolism: 6, 2
- Nucleotide sugar metabolism: 6, 11
- N-glycan degradation: 6, 6
- Others: 6, 8
- Vitamin A metabolism: 6, 11
- Methane metabolism: 5, 6
- O-glycan degradation: 5, 3
- Unassigned: 5, 8
- Aminobenzoate degradation: 4, 6
- Nucleotide salvage pathway: 4, 6
- Phenylpropanoid biosynthesis: 4, 2
- Cholesterol metabolism: 4, 5
- Squalene and cholesterol synthesis: 4, 8
- Geraniol degradation: 4, 9
- Fluorobenzoate degradation: 3, 1
- Benzoate degradation: 3, 2
- Tetrahydrobiopterin metabolism: 3, 2
- Fatty acid biosynthesis: 3, 2
- ROS detoxification: 3, 9
- Zeatin biosynthesis: 2, 2
- Toluene degradation: 2, 3
- Atrazine degradation: 2, 2
- Oxidative phosphorylation: 2, 3
- Steroid metabolism: 2, 4
- Biosynthesis of siderophore group nonribosomal peptides: 2, 2
- Polyketide sugar unit biosynthesis: 2, 1
- Primary amine metabolism: 2, 2
- Diterpenoid biosynthesis: 2, 1
- tRNA Charging: 2, 3
- Bile acid synthesis: 2, 8
- Taurine and hypotaurine metabolism: 2, 5
- Histone phosphorylation: 2, 7
- Limonene and pinene degradation: 2, 3
- Naphthalene degradation: 2, 2
- CoA catabolism: 2, 3
- Carbon fixation pathways in prokaryotes: 1, 4
- Glycine, serine and threonine metabolism: 1, 1
- Transport, extracellular: 1, 0
- C5-branched dibasic acid metabolism: 1, 2
- Nicotine degradation: 1, 1
- Heparan sulfate degradation: 1, 2
- Glycosphingolipid metabolism: 1, 1
- Arachidonic acid metabolism: 1, 2
- D-Arginine and D-ornithine metabolism: 1, 2
- Cyanoamino acid metabolism: 1, 4
- Lipoate metabolism: 1, 2
- Carbon fixation in photosynthetic organisms: 1, 1
- Isoquinoline alkaloid biosynthesis: 1, 1
- Selenoamino acid metabolism: 1, 3